A KEGG organism pathway
Organism: Hypericibacter adhaerens (Prokaryotes > Bacteria > Alphaproteobacteria > Hypericibacter) (part 6 of 8)
Genes are placed on KEGG's reference pathway by orthology. The organism may not use every step.

Further reactions
* L-Glutamate <=> L-Glutamine. L-Glutamine + H2O <=> L-Glutamate + Ammonia (R00256, EC 3.5.1.2, 6.3.5.5). Catalysed by carbamoyl-phosphate synthase large subunit: FRZ61_10200; carbamoyl-phosphate synthase small subunit: carA; phosphoribosylformylglycinamidine synthase subunit PurQ / glutaminase: purQ.
* 2-Oxoglutarate <=> L-Glutamate. 2 L-Glutamate + NADP+ <=> L-Glutamine + 2-Oxoglutarate + NADPH + H+ (R00114, EC 1.4.1.13). Catalysed by glutamate synthase (NADPH) large chain: FRZ61_02280; glutamate synthase (NADPH) small chain: FRZ61_02260.
* L-Glutamate <=> (S)-1-Pyrroline-5-carboxylate. (S)-1-Pyrroline-5-carboxylate + NAD+ + 2 H2O <=> L-Glutamate + NADH + H+ (R00707, EC 1.2.1.88). Catalysed by RHH-type transcriptional regulator, proline utilization regulon repressor / proline dehydrogenase / delta 1-pyrroline-5-carboxylate dehydrogenase: putA.
* 2-Oxoglutarate <=> L-Glutamate. L-Glutamate + NAD+ + H2O <=> 2-Oxoglutarate + Ammonia + NADH + H+ (R00243, EC 1.4.1.2). Catalysed by glutamate dehydrogenase: FRZ61_51410.
* Glyoxylate <=> Glycolate. Glycolate + NADP+ <=> Glyoxylate + NADPH + H+ (R00465, EC 1.1.1.79). Catalysed by glyoxylate/hydroxypyruvate reductase: FRZ61_04560.
* (4R)-4-Hydroxy-2-oxoglutarate <=> L-erythro-4-Hydroxyglutamate. L-erythro-4-Hydroxyglutamate + 2-Oxoglutarate <=> (4R)-4-Hydroxy-2-oxoglutarate + L-Glutamate (R05052, EC 2.6.1.1). Catalysed by aspartate aminotransferase: aatA, FRZ61_48780.
* L-erythro-4-Hydroxyglutamate <=> L-1-Pyrroline-3-hydroxy-5-carboxylate. L-1-Pyrroline-3-hydroxy-5-carboxylate + NAD+ + 2 H2O <=> L-erythro-4-Hydroxyglutamate + NADH + H+ (R04444, EC 1.2.1.88). Catalysed by RHH-type transcriptional regulator, proline utilization regulon repressor / proline dehydrogenase / delta 1-pyrroline-5-carboxylate dehydrogenase: putA.
* L-erythro-4-Hydroxyglutamate <=> L-1-Pyrroline-3-hydroxy-5-carboxylate. L-1-Pyrroline-3-hydroxy-5-carboxylate + NADP+ + 2 H2O <=> L-erythro-4-Hydroxyglutamate + NADPH + H+ (R04445, EC 1.2.1.88). Catalysed by RHH-type transcriptional regulator, proline utilization regulon repressor / proline dehydrogenase / delta 1-pyrroline-5-carboxylate dehydrogenase: putA.
* L-erythro-4-Hydroxyglutamate <=> L-4-Hydroxyglutamate semialdehyde. L-erythro-4-Hydroxyglutamate + NADH + H+ <=> L-4-Hydroxyglutamate semialdehyde + NAD+ + H2O (R05051, EC 1.2.1.88). Catalysed by RHH-type transcriptional regulator, proline utilization regulon repressor / proline dehydrogenase / delta 1-pyrroline-5-carboxylate dehydrogenase: putA.
* (4R)-4-Hydroxy-2-oxoglutarate <=> L-erythro-4-Hydroxyglutamate. D-Aspartate + (4R)-4-Hydroxy-2-oxoglutarate <=> Oxaloacetate + L-erythro-4-Hydroxyglutamate (R05053, EC 2.6.1.21). Catalysed by D-alanine transaminase: FRZ61_22130.
* Glyoxylate <=> Glycolate. Glycolate + Acceptor <=> Glyoxylate + Reduced acceptor (R00476, EC 1.1.99.14). Catalysed by glycolate dehydrogenase FAD-linked subunit: FRZ61_40330; glycolate dehydrogenase FAD-binding subunit: glcE; glycolate dehydrogenase iron-sulfur subunit: FRZ61_40310.
* Pyridoxine <=> Pyridoxine phosphate. ATP + Pyridoxine <=> ADP + Pyridoxine phosphate (R01909, EC 2.7.1.35). Catalysed by pyridoxine kinase: pdxY (FRZ61_47260).
* Glycine <=> L-2-Amino-3-oxobutanoic acid. Acetyl-CoA + Glycine <=> CoA + L-2-Amino-3-oxobutanoic acid (R00371, EC 2.3.1.29). Catalysed by glycine C-acetyltransferase: kbl (FRZ61_10100).
* Glycine <=> L-Threonine. L-Threonine <=> Glycine + Acetaldehyde (R00751, EC 4.1.2.48). Catalysed by threonine aldolase: FRZ61_39070.
* L-Threonine <=> L-2-Amino-3-oxobutanoic acid. L-Threonine + NAD+ <=> L-2-Amino-3-oxobutanoic acid + NADH + H+ (R01465, EC 1.1.1.103). Catalysed by threonine 3-dehydrogenase: tdh (FRZ61_10110).
* D-Threonine <=> Glycine. D-Threonine <=> Glycine + Acetaldehyde (R08195, EC 4.1.2.42). Catalysed by D-threonine aldolase: FRZ61_50040.
* Ammonia <=> Carbamoyl phosphate. ATP + Ammonia + HCO3- <=> ADP + Carbamoyl phosphate + H2O (R00150, EC 2.7.2.2). Catalysed by carbamate kinase: FRZ61_28330.
* L-Aspartate <=> D-Aspartate (R00491, EC 5.1.1.13). Catalysed by aspartate racemase: ygeA (FRZ61_04780).
* Acetate <=> Acetyl-CoA. ATP + Acetate + CoA <=> ADP + Acetyl-CoA + Orthophosphate (R00229, EC 6.2.1.13). Catalysed by acetate---CoA ligase (ADP-forming): FRZ61_16570, FRZ61_23310, FRZ61_44390, FRZ61_45480, FRZ61_47930.
* Acetate <=> Acetyl adenylate. ATP + Acetate <=> Diphosphate + Acetyl adenylate (R00316, EC 6.2.1.1). Catalysed by acetyl-CoA synthetase: acsA.
* Acetyl adenylate <=> Acetyl-CoA. Acetyl adenylate + CoA <=> AMP + Acetyl-CoA (R00236, EC 6.2.1.1). Catalysed by acetyl-CoA synthetase: acsA.
* Acetaldehyde <=> Acetate. Acetaldehyde + NAD+ + H2O <=> Acetate + NADH + H+ (R00710, EC 1.2.1.3). Catalysed by aldehyde dehydrogenase (NAD+): FRZ61_06350, FRZ61_06360, FRZ61_08620.
* Acetaldehyde <=> Acetate. Acetaldehyde + NADP+ + H2O <=> Acetate + NADPH + H+ (R00711, EC 1.2.1.-). Catalysed by aldehyde dehydrogenase: FRZ61_21240.
* Phosphonoacetaldehyde <=> Phosphonoacetate. Phosphonoacetaldehyde + NAD+ + H2O <=> Phosphonoacetate + NADH + H+ (R04251, EC 1.2.1.-). Catalysed by phosphonoacetaldehyde dehydrogenase: FRZ61_15500.
* Phosphonoacetate <=> Acetate. Phosphonoacetate + H2O <=> Acetate + Orthophosphate (R00318, EC 3.11.1.2). Catalysed by phosphonoacetate hydrolase: phnA (FRZ61_15490).
* Methylphosphonate <=> alpha-D-Ribose 1-methylphosphonate 5-triphosphate. ATP + Methylphosphonate <=> alpha-D-Ribose 1-methylphosphonate 5-triphosphate + Adenine (R10185, EC 2.7.8.37). Catalysed by alpha-D-ribose 1-methylphosphonate 5-triphosphate synthase subunit PhnL: phnL (FRZ61_19430); alpha-D-ribose 1-methylphosphonate 5-triphosphate synthase subunit PhnI: FRZ61_19400; alpha-D-ribose 1-methylphosphonate 5-triphosphate synthase subunit PhnH: phnH (FRZ61_19390); alpha-D-ribose 1-methylphosphonate 5-triphosphate synthase subunit PhnG: FRZ61_19380.
* alpha-D-Ribose 1-methylphosphonate 5-triphosphate <=> alpha-D-Ribose 1-methylphosphonate 5-phosphate. alpha-D-Ribose 1-methylphosphonate 5-triphosphate + H2O <=> alpha-D-Ribose 1-methylphosphonate 5-phosphate + Diphosphate (R10186, EC 3.6.1.63). Catalysed by alpha-D-ribose 1-methylphosphonate 5-triphosphate diphosphatase: FRZ61_19440.
* alpha-D-Ribose 1-methylphosphonate 5-phosphate <=> alpha-D-Ribose 1,2-cyclic phosphate 5-phosphate. alpha-D-Ribose 1-methylphosphonate 5-phosphate + S-Adenosyl-L-methionine + Reduced acceptor <=> alpha-D-Ribose 1,2-cyclic phosphate 5-phosphate + Methane + L-Methionine + 5'-Deoxyadenosine + Acceptor (R10204, EC 4.7.1.1). Catalysed by alpha-D-ribose 1-methylphosphonate 5-phosphate C-P lyase: FRZ61_19410.
* alpha-D-Ribose 1,2-cyclic phosphate 5-phosphate <=> D-Ribose 1,5-bisphosphate. alpha-D-Ribose 1,2-cyclic phosphate 5-phosphate + H2O <=> D-Ribose 1,5-bisphosphate (R10205, EC 3.1.4.55). Catalysed by phosphoribosyl 1,2-cyclic phosphate phosphodiesterase: FRZ61_21810.
* D-Ribose 1,5-bisphosphate <=> 5-Phospho-alpha-D-ribose 1-diphosphate. D-Ribose 1,5-bisphosphate + ATP <=> 5-Phospho-alpha-D-ribose 1-diphosphate + ADP (R06836, EC 2.7.4.23). Catalysed by ribose 1,5-bisphosphokinase: phnN (FRZ61_19460).
* Pyruvate <=> (R)-Lactate. (R)-Lactate + 2 Ferricytochrome c <=> Pyruvate + 2 Ferrocytochrome c + 2 H+ (R00197, EC 1.1.2.4). Catalysed by D-lactate dehydrogenase (cytochrome): FRZ61_11940.
* Acetyl phosphate <=> Acetate. Acetyl phosphate + H2O <=> Acetate + Orthophosphate (R00317, EC 3.6.1.7). Catalysed by acylphosphatase: acyP (FRZ61_18480).
* Pyruvate <=> Acetyl-CoA. Pyruvate + CoA + NAD+ <=> Acetyl-CoA + CO2 + NADH + H+ (R00209, EC 1.2.1.104). Catalysed by pyruvate dehydrogenase E1 component subunit alpha: pdhA (FRZ61_21840); pyruvate dehydrogenase E1 component subunit beta: pdhB (FRZ61_21850); pyruvate dehydrogenase E1 component: FRZ61_10790; dihydrolipoyl dehydrogenase: FRZ61_21880, FRZ61_47020; pyruvate dehydrogenase E2 component (dihydrolipoyllysine-residue acetyltransferase): FRZ61_21860.
* Pyruvate <=> L-Cysteine. L-Cysteine + H2O <=> Hydrogen sulfide + Pyruvate + Ammonia (R00782, EC 4.4.1.1, 4.4.1.13). Catalysed by cystathionine gamma-lyase: FRZ61_17370; cysteine-S-conjugate beta-lyase: FRZ61_23930.
* L-Cystine <=> Thiocysteine. L-Cystine + H2O <=> Pyruvate + Ammonia + Thiocysteine (R02408, EC 4.4.1.1, 4.4.1.13). Catalysed by cystathionine gamma-lyase: FRZ61_17370; cysteine-S-conjugate beta-lyase: FRZ61_23930.
* L-Cysteate <=> 3-Sulfopyruvate. L-Cysteate + 2-Oxoglutarate <=> 3-Sulfopyruvate + L-Glutamate (R02433, EC 2.6.1.1). Catalysed by aspartate aminotransferase: aatA, FRZ61_48780.
* Pyruvate <=> D-Alanine. D-Alanine + 2-Oxoglutarate <=> Pyruvate + D-Glutamate (R01148, EC 2.6.1.21). Catalysed by D-alanine transaminase: FRZ61_22130.
* D-Alanine <=> D-Alanyl-D-alanine. ATP + 2 D-Alanine <=> ADP + Orthophosphate + D-Alanyl-D-alanine (R01150, EC 6.3.2.4). Catalysed by D-alanine-D-alanine ligase: ddl (FRZ61_11420).
* Pyruvate <=> D-Alanine. D-Amino acid + Pyruvate <=> 2-Oxo acid + D-Alanine (R01344, EC 2.6.1.21). Catalysed by D-alanine transaminase: FRZ61_22130.
* Pyruvate <=> Mercaptopyruvate. Mercaptopyruvate + Thioredoxin <=> Hydrogen sulfide + Pyruvate + Thioredoxin disulfide (R03105, EC 2.8.1.2). Catalysed by thiosulfate/3-mercaptopyruvate sulfurtransferase: FRZ61_23850.
* D-Cysteine <=> Pyruvate. D-Cysteine + H2O <=> Hydrogen sulfide + Ammonia + Pyruvate (R01874, EC 4.4.1.15). Catalysed by D-cysteine desulfhydrase: dcyD (FRZ61_47940).
* Pyruvate <=> Acetate. Pyruvate + Ubiquinone + H2O <=> Acetate + Ubiquinol + CO2 (R03145, EC 1.2.5.1). Catalysed by pyruvate dehydrogenase (quinone): poxB (FRZ61_05850).
* 3-Sulfinylpyruvate <=> 3-Sulfino-L-alanine. 3-Sulfino-L-alanine + 2-Oxoglutarate <=> 3-Sulfinylpyruvate + L-Glutamate (R02619, EC 2.6.1.1). Catalysed by aspartate aminotransferase: aatA, FRZ61_48780.
* L-Cysteine + [Enzyme]-cysteine <=> [Enzyme]-S-sulfanylcysteine. [Enzyme]-cysteine + L-Cysteine <=> [Enzyme]-S-sulfanylcysteine + L-Alanine (R07460, EC 2.8.1.7). Catalysed by cysteine desulfurase: nifS (FRZ61_14580), iscS (FRZ61_14590).
* Sulfoacetaldehyde <=> Acetyl phosphate. Sulfoacetaldehyde + Orthophosphate <=> Acetyl phosphate + Sulfite (R05651, EC 2.3.3.15). Catalysed by sulfoacetaldehyde acetyltransferase: FRZ61_11840.
* Mercaptopyruvate <=> L-Cysteine. L-Cysteine + 2-Oxoglutarate <=> Mercaptopyruvate + Glutamate (R00896, EC 2.6.1.1). Catalysed by aspartate aminotransferase: aatA, FRZ61_48780.
* Phosphoenolpyruvate <=> Pyruvate. Nucleoside triphosphate + Pyruvate <=> NDP + Phosphoenolpyruvate (R02320, EC 2.7.1.40). Catalysed by pyruvate kinase: FRZ61_40250.
* Glyoxylate <=> Glycolate. Glycolate + NAD+ <=> Glyoxylate + NADH + H+ (R00717, EC 1.1.1.26). Catalysed by glyoxylate reductase: FRZ61_52660.
* 2-Oxoglutarate <=> Succinyl-CoA. 2-Oxoglutarate + CoA + NAD+ <=> Succinyl-CoA + CO2 + NADH + H+ (R08549, EC 1.2.1.105). Catalysed by 2-oxoglutarate dehydrogenase E1 component: sucA; dihydrolipoyl dehydrogenase: FRZ61_21880, FRZ61_47020; 2-oxoglutarate dehydrogenase E2 component (dihydrolipoamide succinyltransferase): FRZ61_47040.
* D-Glutamate <=> D-Glutamine. D-Glutamine + H2O <=> D-Glutamate + Ammonia (R01579, EC 3.5.1.2). Catalysed by phosphoribosylformylglycinamidine synthase subunit PurQ / glutaminase: purQ.
* D-Glutamate <=> 5-Oxo-D-proline. D-Glutamate <=> 5-Oxo-D-proline + H2O (R01583, EC 4.2.1.48). Catalysed by D-glutamate cyclase: FRZ61_46790.
* (3S)-Citramalyl-CoA <=> Itaconyl-CoA. (3S)-Citramalyl-CoA <=> Itaconyl-CoA + H2O (R02491, EC 4.2.1.56). Catalysed by itaconyl-CoA hydratase: FRZ61_45880.
* (3S)-Citramalyl-CoA <=> (S)-2-Methylmalate. Succinyl-CoA + (S)-2-Methylmalate <=> Succinate + (3S)-Citramalyl-CoA (R03154, EC 2.8.3.22). Catalysed by itaconate CoA-transferase: FRZ61_08580.
* 5'-Methylthioadenosine <=> 5'-S-Methyl-5'-thioinosine. 5'-Methylthioadenosine + H2O <=> 5'-S-Methyl-5'-thioinosine + Ammonia (R09660, EC 3.5.4.31). Catalysed by 5-methylthioadenosine/S-adenosylhomocysteine deaminase: mtaD (FRZ61_46520).
* Succinate semialdehyde <=> 2,4-Dihydroxyhept-2-enedioate. Succinate semialdehyde + Pyruvate <=> 2,4-Dihydroxyhept-2-enedioate (R01647, EC 4.1.2.52). Catalysed by 4-hydroxy-2-oxoheptanedioate aldolase: FRZ61_24540, hpaI2 (FRZ61_33190), FRZ61_43160.
* 4-Hydroxybutanoic acid <=> Succinate semialdehyde. 4-Hydroxybutanoic acid + NAD+ <=> Succinate semialdehyde + NADH + H+ (R01644, EC 1.1.1.61). Catalysed by 4-hydroxybutyrate dehydrogenase: FRZ61_10700; 4-hydroxybutyrate dehydrogenase / sulfolactaldehyde 3-reductase: FRZ61_45740.
* 2-Hydroxy-2,4-pentadienoate <=> 2-Hydroxy-6-oxoocta-2,4,7-trienoate. 2-Hydroxy-6-oxoocta-2,4,7-trienoate + H2O <=> 2-Hydroxy-2,4-pentadienoate + Acrylic acid (R05362, EC 3.7.1.9). Catalysed by 2-hydroxymuconate-semialdehyde hydrolase: FRZ61_10400.
* 2-Methylpropanoyl-CoA <=> 2-Methylprop-2-enoyl-CoA. 2-Methylpropanoyl-CoA + Acceptor <=> 2-Methylprop-2-enoyl-CoA + Reduced acceptor (R02661, EC 1.3.8.7). Catalysed by acyl-CoA dehydrogenase: FRZ61_08600, FRZ61_17670, FRZ61_19900, FRZ61_23660, FRZ61_23700, FRZ61_34140, caiA.
* 2-Methylprop-2-enoyl-CoA <=> (S)-3-Hydroxyisobutyryl-CoA. 2-Methylprop-2-enoyl-CoA + H2O <=> (S)-3-Hydroxyisobutyryl-CoA (R04224, EC 4.2.1.17). Catalysed by enoyl-CoA hydratase: FRZ61_52780.
* (S)-3-Hydroxyisobutyrate <=> (S)-Methylmalonate semialdehyde. (S)-3-Hydroxyisobutyrate + NAD+ <=> (S)-Methylmalonate semialdehyde + NADH + H+ (R05066, EC 1.1.1.31). Catalysed by 3-hydroxyisobutyrate dehydrogenase: FRZ61_03230, FRZ61_08630, FRZ61_29800, FRZ61_32720.
* (S)-Methylmalonate semialdehyde <=> Propanoyl-CoA. (S)-Methylmalonate semialdehyde + CoA + NAD+ <=> Propanoyl-CoA + CO2 + NADH + H+ (R00935, EC 1.2.1.27). Catalysed by malonate-semialdehyde dehydrogenase (acetylating) / methylmalonate-semialdehyde dehydrogenase: mmsA.
* (S)-Methylmalonate semialdehyde <=> Methylmalonate. (S)-Methylmalonate semialdehyde + NAD+ + H2O <=> Methylmalonate + NADH + H+ (R03869, EC 1.2.1.3). Catalysed by aldehyde dehydrogenase (NAD+): FRZ61_06350, FRZ61_06360, FRZ61_08620.
* (S)-Methylmalonate semialdehyde <=> L-3-Aminoisobutanoate. L-Alanine + (S)-Methylmalonate semialdehyde <=> Pyruvate + L-3-Aminoisobutanoate (R04187, EC 2.6.1.18). Catalysed by beta-alanine--pyruvate transaminase: FRZ61_11910, FRZ61_17890.
* D-Phenylalanine <=> Phenylpyruvate. D-Phenylalanine + H2O + Quinone <=> Phenylpyruvate + Ammonia + Hydroquinone (R01374, EC 1.4.5.1). Catalysed by D-amino-acid dehydrogenase: dadA (FRZ61_24680).
* Phenylpyruvate <=> 2-Hydroxyphenylacetate. Phenylpyruvate + Oxygen <=> 2-Hydroxyphenylacetate + CO2 (R01372, EC 1.13.11.27). Catalysed by 4-hydroxyphenylpyruvate dioxygenase: hppD.
* D-Phenylalanine <=> Phenylpyruvate. D-Phenylalanine + 2-Oxoglutarate <=> Phenylpyruvate + D-Glutamate (R01582, EC 2.6.1.21). Catalysed by D-alanine transaminase: FRZ61_22130.
* 2-Phenylacetamide <=> Phenylacetic acid. 2-Phenylacetamide + H2O <=> Phenylacetic acid + Ammonia (R02540, EC 3.5.1.4). Catalysed by amidase: FRZ61_00720, FRZ61_12900, FRZ61_37900, FRZ61_44960.
* Phenylacetic acid <=> Phenylacetaldehyde. Phenylacetaldehyde + NAD+ + H2O <=> Phenylacetic acid + NADH + H+ (R02536, EC 1.2.1.39). Catalysed by phenylacetaldehyde dehydrogenase: dhaS (FRZ61_06420).
* 2,5-Dihydroxybenzoate <=> Maleylpyruvate. 2,5-Dihydroxybenzoate + Oxygen <=> Maleylpyruvate (R02656, EC 1.13.11.4). Catalysed by gentisate 1,2-dioxygenase: FRZ61_38770.
* 3-Fumarylpyruvate <=> Fumarate + Pyruvate. 3-Fumarylpyruvate + H2O <=> Fumarate + Pyruvate (R01085, EC 3.7.1.20). Catalysed by fumarylpyruvate hydrolase: FRZ61_34210.
* L-Phenylalanine <=> 2-Phenylacetamide. L-Phenylalanine + Oxygen <=> 2-Phenylacetamide + CO2 (R00698, EC 1.11.1.21). Catalysed by catalase-peroxidase: katG (FRZ61_13550).
* L-Phenylalanine <=> L-Tyrosine. Tetrahydrobiopterin + L-Phenylalanine + Oxygen <=> Dihydrobiopterin + L-Tyrosine + H2O (R01795, EC 1.14.16.1). Catalysed by phenylalanine-4-hydroxylase: phhA (FRZ61_12840).
* 4-Hydroxyphenylacetaldehyde <=> 4-Hydroxyphenylacetate. 4-Hydroxyphenylacetaldehyde + NAD+ + H2O <=> 4-Hydroxyphenylacetate + NADH + H+ (R02695, EC 1.2.1.39). Catalysed by phenylacetaldehyde dehydrogenase: dhaS.
* 4-Hydroxyphenylacetate <=> 3,4-Dihydroxyphenylacetate. 4-Hydroxyphenylacetate + Oxygen + NADH + H+ <=> 3,4-Dihydroxyphenylacetate + NAD+ + H2O (R02698, EC 1.14.14.9). Catalysed by 4-hydroxyphenylacetate 3-monooxygenase: FRZ61_13620.
* 4-Coumaryl alcohol <=> p-Hydroxyphenyl lignin (R04007, EC 1.11.1.21). Catalysed by catalase-peroxidase: katG.
* Coniferyl alcohol <=> Guaiacyl lignin (R02596, EC 1.11.1.21). Catalysed by catalase-peroxidase: katG.
* Sinapyl alcohol <=> Syringyl lignin (R03919, EC 1.11.1.21). Catalysed by catalase-peroxidase: katG.
* Itaconate <=> Itaconyl-CoA. ATP + Itaconate + CoA <=> ADP + Orthophosphate + Itaconyl-CoA (R02404, EC 6.2.1.5). Catalysed by succinyl-CoA synthetase alpha subunit: FRZ61_47060, FRZ61_51970; succinyl-CoA synthetase beta subunit: sucC.
* Itaconate <=> Itaconyl-CoA. Succinyl-CoA + Itaconate <=> Succinate + Itaconyl-CoA (R02407, EC 2.8.3.-). Catalysed by itaconate CoA-transferase: FRZ61_08580.
* Glycerone phosphate <=> Methylglyoxal. Glycerone phosphate <=> Methylglyoxal + Orthophosphate (R01016, EC 4.2.3.3). Catalysed by methylglyoxal synthase: mgsA (FRZ61_13290).
* 6-Deoxy-5-ketofructose 1-phosphate <=> 2-Amino-3,7-dideoxy-D-threo-hept-6-ulosonic acid. L-Aspartate 4-semialdehyde + 6-Deoxy-5-ketofructose 1-phosphate <=> 2-Amino-3,7-dideoxy-D-threo-hept-6-ulosonic acid + Hydroxypyruvaldehyde phosphate (R08568, EC 2.2.1.10). Catalysed by fructose-bisphosphate aldolase / 2-amino-3,7-dideoxy-D-threo-hept-6-ulosonate synthase: FRZ61_25400.
* D-Fructose 6-phosphate <=> D-Fructose 1,6-bisphosphate. Diphosphate + D-Fructose 6-phosphate <=> Orthophosphate + D-Fructose 1,6-bisphosphate (R00764, EC 2.7.1.90). Catalysed by ATP-dependent phosphofructokinase / diphosphate-dependent phosphofructokinase: pfkA.
* D-Ribulose 5-phosphate <=> D-Ribulose. ATP + D-Ribulose <=> ADP + D-Ribulose 5-phosphate (R01526, EC 2.7.1.47). Catalysed by D-ribulokinase: FRZ61_10500.
* GTP <=> GMP. GTP + H2O <=> GMP + Diphosphate (R00426, EC 3.6.1.9). Catalysed by nucleoside triphosphate diphosphatase: FRZ61_22210.
* GTP <=> Guanosine 3'-diphosphate 5'-triphosphate. ATP + GTP <=> AMP + Guanosine 3'-diphosphate 5'-triphosphate (R00429, EC 2.7.6.5). Catalysed by GTP diphosphokinase / guanosine-3',5'-bis(diphosphate) 3'-diphosphatase: FRZ61_27020.
* Guanosine 3'-diphosphate 5'-triphosphate <=> Guanosine 3',5'-bis(diphosphate). Guanosine 3'-diphosphate 5'-triphosphate + H2O <=> Guanosine 3',5'-bis(diphosphate) + Orthophosphate (R03409, EC 3.6.1.11, 3.6.1.40). Catalysed by exopolyphosphatase / guanosine-5'-triphosphate,3'-diphosphate pyrophosphatase: FRZ61_30640, FRZ61_32910.
* Guanosine 3',5'-bis(diphosphate) <=> GDP. Guanosine 3',5'-bis(diphosphate) + H2O <=> GDP + Diphosphate (R00336, EC 3.1.7.2). Catalysed by GTP diphosphokinase / guanosine-3',5'-bis(diphosphate) 3'-diphosphatase: FRZ61_27020.
* GDP <=> GTP. GTP + Pyruvate <=> GDP + Phosphoenolpyruvate (R00430, EC 2.7.1.40). Catalysed by pyruvate kinase: FRZ61_40250.
* GTP <=> 3',5'-Cyclic GMP. GTP <=> 3',5'-Cyclic GMP + Diphosphate (R00434, EC 4.6.1.1). Catalysed by adenylate cyclase: FRZ61_04230, FRZ61_06020, cyaG2 (FRZ61_07320), FRZ61_07340, FRZ61_07500, FRZ61_15450, FRZ61_19030, cya3 (FRZ61_20770), FRZ61_24950, FRZ61_24960, FRZ61_48070, FRZ61_48620, FRZ61_51330, FRZ61_52310, FRZ61_52320.
* Guanine <=> GMP. GMP + Diphosphate <=> Guanine + 5-Phospho-alpha-D-ribose 1-diphosphate (R01229, EC 2.4.2.22). Catalysed by xanthine phosphoribosyltransferase: gpt (FRZ61_05350).
* Xanthine <=> Xanthosine 5'-phosphate. Xanthosine 5'-phosphate + Diphosphate <=> Xanthine + 5-Phospho-alpha-D-ribose 1-diphosphate (R02142, EC 2.4.2.22). Catalysed by xanthine phosphoribosyltransferase: gpt.
* Xanthosine 5'-phosphate <=> Xanthosine. Xanthosine 5'-phosphate + H2O <=> Xanthosine + Orthophosphate (R02719, EC 3.1.3.5). Catalysed by 5'/3'-nucleotidase: surE.
* dGTP <=> dGMP. dGTP + H2O <=> dGMP + Diphosphate (R01855, EC 3.6.1.-). Catalysed by XTP/dITP diphosphohydrolase: FRZ61_49710.
* dGTP <=> Deoxyguanosine. dGTP + H2O <=> Deoxyguanosine + Triphosphate (R01856, EC 3.1.5.1). Catalysed by dGTPase: FRZ61_20410.
* Deoxyguanosine <=> dGMP. dGMP + H2O <=> Deoxyguanosine + Orthophosphate (R01968, EC 3.1.3.5). Catalysed by 5'/3'-nucleotidase: surE.
* Folinic acid <=> 5,10-Methenyltetrahydrofolate. ATP + Folinic acid + H+ <=> ADP + Orthophosphate + 5,10-Methenyltetrahydrofolate (R02301, EC 6.3.3.2). Catalysed by 5-formyltetrahydrofolate cyclo-ligase: FRZ61_15680, FRZ61_39480.
* Tetrahydrofolate <=> 10-Formyltetrahydrofolate. L-Methionyl-tRNA + 10-Formyltetrahydrofolate <=> Tetrahydrofolate + N-Formylmethionyl-tRNA (R03940, EC 2.1.2.9). Catalysed by methionyl-tRNA formyltransferase: fmt (FRZ61_05040).
* Tetrahydrofolate <=> 5,10-Methenyltetrahydrofolate. 5'-Phosphoribosylglycinamide + 5,10-Methenyltetrahydrofolate + H2O <=> 5'-Phosphoribosyl-N-formylglycinamide + Tetrahydrofolate (R04326, EC 2.1.2.2). Catalysed by phosphoribosylglycinamide formyltransferase 1: purN.
* L-Methionine <=> Methanethiol. O-Acetyl-L-homoserine + Methanethiol <=> L-Methionine + Acetate (R00651, EC 2.5.1.49). Catalysed by O-acetylhomoserine (thiol)-lyase: FRZ61_17800, FRZ61_26660, cysD (FRZ61_39730), FRZ61_42920.
* Thiosulfate <=> Sulfite. Thiosulfate + Cyanide ion <=> Sulfite + Thiocyanate (R01931, EC 2.8.1.1). Catalysed by thiosulfate/3-mercaptopyruvate sulfurtransferase: FRZ61_23850.
* AMP <=> Adenine. AMP + H2O <=> Adenine + D-Ribose 5-phosphate (R00182, EC 3.2.2.4). Catalysed by AMP nucleosidase: amn (FRZ61_11070).
* Adenosine <=> Adenine. Adenosine + Orthophosphate <=> Adenine + alpha-D-Ribose 1-phosphate (R01561, EC 2.4.2.1). Catalysed by purine-nucleoside/S-methyl-5'-thioadenosine phosphorylase / adenosine deaminase: FRZ61_09510.
* AMP <=> Adenine. AMP + Diphosphate <=> Adenine + 5-Phospho-alpha-D-ribose 1-diphosphate (R00190, EC 2.4.2.7). Catalysed by adenine phosphoribosyltransferase: apt (FRZ61_12920).
* ATP <=> AMP. ATP + H2O <=> AMP + Diphosphate (R00087, EC 3.6.1.9). Catalysed by nucleoside triphosphate diphosphatase: FRZ61_22210.
* ATP <=> 3',5'-Cyclic AMP. ATP <=> 3',5'-Cyclic AMP + Diphosphate (R00089, EC 4.6.1.1). Catalysed by adenylate cyclase: FRZ61_04230, FRZ61_06020, cyaG2, FRZ61_07340, FRZ61_07500, FRZ61_15450, FRZ61_19030, cya3, FRZ61_24950, FRZ61_24960, FRZ61_48070, FRZ61_48620, FRZ61_51330, FRZ61_52310, FRZ61_52320.
* 3',5'-Cyclic AMP <=> AMP. 3',5'-Cyclic AMP + H2O <=> AMP (R00191, EC 3.1.4.53). Catalysed by 3',5'-cyclic-AMP phosphodiesterase: cpdA (FRZ61_12880).
* dATP <=> dADP. dATP + Pyruvate <=> dADP + Phosphoenolpyruvate (R01138, EC 2.7.1.40). Catalysed by pyruvate kinase: FRZ61_40250.
* dADP <=> dAMP. ATP + dAMP <=> ADP + dADP (R01547, EC 2.7.4.3). Catalysed by adenylate kinase: adk.
* dAMP <=> Deoxyadenosine. dAMP + H2O <=> Deoxyadenosine + Orthophosphate (R02088, EC 3.1.3.5). Catalysed by 5'/3'-nucleotidase: surE.
* Sulfite <=> Sulfate. Sulfite + Quinone + H2O <=> Sulfate + Hydroquinone (R11487, EC 1.8.5.6). Catalysed by sulfite dehydrogenase (quinone) subunit SoeA: FRZ61_16430; sulfite dehydrogenase (quinone) subunit SoeB: FRZ61_16420; sulfite dehydrogenase (quinone) subunit SoeC: FRZ61_16410.
* Dimethyl sulfone <=> Methanesulfonic acid. Dimethyl sulfone + 2 Reduced FMN + 2 Oxygen <=> Methanesulfonic acid + Formaldehyde + 2 FMN + 2 H2O (R10203, EC 1.14.14.35). Catalysed by dimethylsulfone monooxygenase: FRZ61_01740.
* Methanesulfonic acid <=> Sulfite. Methanesulfonic acid + Reduced FMN + Oxygen <=> FMN + Sulfite + H2O + Formaldehyde (R10206, EC 1.14.14.34, 1.14.14.5). Catalysed by FMN reductase: FRZ61_01730; alkanesulfonate monooxygenase: ssuD (FRZ61_01820), FRZ61_09880.
* L-Methionine <=> Methanethiol. L-Methionine + H2O <=> Methanethiol + Ammonia + 2-Oxobutanoate (R00654, EC 4.4.1.11). Catalysed by methionine-gamma-lyase: FRZ61_20550.
* L-Methionine <=> L-Methionine S-oxide. L-Methionine + Thioredoxin disulfide + H2O <=> L-Methionine S-oxide + Thioredoxin (R02025, EC 1.8.4.14). Catalysed by L-methionine (R)-S-oxide reductase: FRZ61_43760.
* Cob(I)yrinate a,c diamide <=> Adenosyl cobyrinate a,c diamide. Cob(I)yrinate a,c diamide + ATP <=> Adenosyl cobyrinate a,c diamide + Triphosphate (R05220, EC 2.5.1.17). Catalysed by cob(I)alamin adenosyltransferase: pduO; cob(I)alamin adenosyltransferase: cobO.
* 1-(5'-Phosphoribosyl)-5-amino-4-imidazolecarboxamide <=> 5-Amino-4-imidazolecarboxyamide. 1-(5'-Phosphoribosyl)-5-amino-4-imidazolecarboxamide + Diphosphate <=> 5-Amino-4-imidazolecarboxyamide + 5-Phospho-alpha-D-ribose 1-diphosphate (R04378, EC 2.4.2.7). Catalysed by adenine phosphoribosyltransferase: apt.
* Hypoxanthine <=> Adenine. Adenine + H2O <=> Hypoxanthine + Ammonia (R01244, EC 3.5.4.2). Catalysed by adenine deaminase: FRZ61_15640.
* Dimethylallyl diphosphate <=> tRNA containing 6-isopentenyladenosine. Dimethylallyl diphosphate + tRNA adenine <=> Diphosphate + tRNA containing 6-isopentenyladenosine (R01122, EC 2.5.1.75). Catalysed by tRNA dimethylallyltransferase: miaA (FRZ61_12160).
* 3-Methyl-2-oxobutanoic acid <=> [Dihydrolipoyllysine-residue (2-methylpropanoyl)transferase] S-(2-methylpropanoyl)dihydrolipoyllysine. 3-Methyl-2-oxobutanoic acid + Enzyme N6-(lipoyl)lysine <=> [Dihydrolipoyllysine-residue (2-methylpropanoyl)transferase] S-(2-methylpropanoyl)dihydrolipoyllysine + CO2 (R01701, EC 1.2.4.4). Catalysed by 2-oxoisovalerate dehydrogenase E1 component: bkdA.
* 2-Oxobutanoate <=> 2-(alpha-Hydroxypropyl)thiamine diphosphate. 2-Oxobutanoate + Thiamin diphosphate <=> 2-(alpha-Hydroxypropyl)thiamine diphosphate + CO2 (R10996, EC 1.2.4.4). Catalysed by 2-oxoisovalerate dehydrogenase E1 component: bkdA.
* 2-(alpha-Hydroxypropyl)thiamine diphosphate <=> Enzyme N6-(S-propyldihydrolipoyl)lysine. 2-(alpha-Hydroxypropyl)thiamine diphosphate + Enzyme N6-(lipoyl)lysine <=> Enzyme N6-(S-propyldihydrolipoyl)lysine + Thiamin diphosphate (R10997, EC 1.2.4.4). Catalysed by 2-oxoisovalerate dehydrogenase E1 component: bkdA.
* (S)-3-Methyl-2-oxopentanoic acid <=> [Dihydrolipoyllysine-residue (2-methylpropanoyl)transferase] S-(2-methylbutanoyl)dihydrolipoyllysine. (S)-3-Methyl-2-oxopentanoic acid + Enzyme N6-(lipoyl)lysine <=> [Dihydrolipoyllysine-residue (2-methylpropanoyl)transferase] S-(2-methylbutanoyl)dihydrolipoyllysine + CO2 (R04225, EC 1.2.4.4). Catalysed by 2-oxoisovalerate dehydrogenase E1 component: bkdA.
* D-Fructose <=> D-Fructose 6-phosphate. ATP + D-Fructose <=> ADP + D-Fructose 6-phosphate (R00760, EC 2.7.1.4). Catalysed by fructokinase: FRZ61_30540.
* D-Fructose 1-phosphate <=> Glycerone phosphate. D-Fructose 1-phosphate <=> Glycerone phosphate + D-Glyceraldehyde (R02568, EC 4.1.2.13). Catalysed by fructose-bisphosphate aldolase, class I: FRZ61_39580; fructose-bisphosphate aldolase / 2-amino-3,7-dideoxy-D-threo-hept-6-ulosonate synthase: FRZ61_25400.
* D-Mannose <=> D-Mannose 6-phosphate. Protein N(pi)-phospho-L-histidine + D-Mannose <=> Protein histidine + D-Mannose 6-phosphate (R02630, EC 2.7.1.191). Catalysed by mannose PTS system EIIA component: FRZ61_01670.
* alpha-D-Glucose <=> beta-D-Glucose (R01602, EC 5.1.3.3). Catalysed by aldose 1-epimerase: galM.
* beta-D-Glucose <=> beta-D-Glucose 6-phosphate. ATP + beta-D-Glucose <=> ADP + beta-D-Glucose 6-phosphate (R01600, EC 2.7.1.2). Catalysed by glucokinase: glk; glucokinase: FRZ61_25340.
* CTP <=> CMP. CTP + H2O <=> CMP + Diphosphate (R00515, EC 3.6.1.9, 3.6.1.-). Catalysed by nucleoside triphosphate diphosphatase: FRZ61_22210; nucleoside triphosphate pyrophosphatase: FRZ61_36880, FRZ61_50430.
* CMP <=> Cytidine. CMP + H2O <=> Cytidine + Orthophosphate (R00511, EC 3.1.3.5). Catalysed by 5'/3'-nucleotidase: surE.
* CDP <=> CMP. ATP + CMP <=> ADP + CDP (R00512, EC 2.7.4.25). Catalysed by CMP/dCMP kinase: cmk (FRZ61_02080).
* dCTP <=> dUTP. dCTP + H2O <=> dUTP + Ammonia (R02325, EC 3.5.4.13). Catalysed by dCTP deaminase: dcd (FRZ61_50240).
* dUDP <=> dUMP. ATP + dUMP <=> ADP + dUDP (R02098, EC 2.7.4.9). Catalysed by dTMP kinase: tmk.
* D-Lysine <=> 6-Amino-2-oxohexanoate. D-Lysine + 2-Oxo acid <=> 6-Amino-2-oxohexanoate + D-Amino acid (R02851, EC 2.6.1.21). Catalysed by D-alanine transaminase: FRZ61_22130.
* D-Lysine <=> Cadaverine. D-Lysine <=> Cadaverine + CO2 (R12305, EC 4.1.1.116). Catalysed by D-ornithine/D-lysine decarboxylase: lysA (FRZ61_19510), FRZ61_38830.
* D-Serine <=> Pyruvate. D-Serine <=> Pyruvate + Ammonia (R00221, EC 4.3.1.18). Catalysed by D-serine dehydratase: dsdA (FRZ61_25830).
* L-Serine <=> L-Cysteine. L-Serine + Hydrogen sulfide <=> L-Cysteine + H2O (R00891, EC 4.2.1.22). Catalysed by cystathionine beta-synthase: FRZ61_17380.
* L-Serine <=> 5,10-Methylenetetrahydromethanopterin. L-Serine + 5,6,7,8-Tetrahydromethanopterin <=> 5,10-Methylenetetrahydromethanopterin + Glycine + H2O (R09099, EC 2.1.2.1). Catalysed by glycine hydroxymethyltransferase: glyA2.
* N-Acetyl-D-glucosamine <=> N-Acetyl-alpha-D-glucosamine 1-phosphate. N-Acetyl-D-glucosamine + ATP <=> N-Acetyl-alpha-D-glucosamine 1-phosphate + ADP (R08968, EC 2.7.1.162, 2.7.1.-). Catalysed by N-acetylmuramate 1-kinase: FRZ61_01920.
* Chitobiose <=> N-Acetyl-D-glucosamine. Chitobiose + H2O <=> 2 N-Acetyl-D-glucosamine (R00022, EC 3.2.1.52). Catalysed by beta-N-acetylhexosaminidase: FRZ61_20440.
* Uroporphyrinogen I <=> Coproporphyrinogen I. Uroporphyrinogen I <=> Coproporphyrinogen I + 4 CO2 (R04972, EC 4.1.1.37). Catalysed by uroporphyrinogen decarboxylase: hemE.
* Heme <=> Heme O. Heme + H2O + trans,trans-Farnesyl diphosphate <=> Heme O + Diphosphate (R07411, EC 2.5.1.141). Catalysed by heme o synthase: ctaB (FRZ61_07710).
* Heme O <=> Heme A. Heme O + H2O + 2 Acceptor <=> Heme A + 2 Reduced acceptor (R07412, EC 1.17.99.9). Catalysed by heme a synthase: ctaA (FRZ61_43250).
* Hydroxyproline <=> L-1-Pyrroline-3-hydroxy-5-carboxylate. Hydroxyproline + NAD+ <=> L-1-Pyrroline-3-hydroxy-5-carboxylate + NADH + H+ (R03291, EC 1.5.1.2). Catalysed by pyrroline-5-carboxylate reductase: proC.
* Hydroxyproline <=> L-1-Pyrroline-3-hydroxy-5-carboxylate. Hydroxyproline + NADP+ <=> L-1-Pyrroline-3-hydroxy-5-carboxylate + NADPH + H+ (R03293, EC 1.5.1.2). Catalysed by pyrroline-5-carboxylate reductase: proC.
* L-Proline <=> D-Proline (R01255, EC 5.1.1.4). Catalysed by proline racemase: FRZ61_25710, FRZ61_25800.
* UMP <=> UTP. UTP + H2O <=> UMP + Diphosphate (R00662, EC 3.6.1.9, 3.6.1.-). Catalysed by nucleoside triphosphate diphosphatase: FRZ61_22210; nucleoside triphosphate pyrophosphatase: FRZ61_36880, FRZ61_50430.
* UMP <=> Uridine. UMP + H2O <=> Uridine + Orthophosphate (R00963, EC 3.1.3.5). Catalysed by 5'/3'-nucleotidase: surE.
* UMP <=> Uracil. UMP + Diphosphate <=> Uracil + 5-Phospho-alpha-D-ribose 1-diphosphate (R00966, EC 2.4.2.9). Catalysed by uracil phosphoribosyltransferase: upp (FRZ61_06980).
* Riboflavin <=> FMN. FMN + H2O <=> Riboflavin + Orthophosphate (R00548, EC 3.1.3.2). Catalysed by acid phosphatase (class A): FRZ61_33290.

This pathway is Metabolic pathways - Hypericibacter adhaerens.
KEGG pathway hadh01100
